Pathway: One carbon pool by folate - Methylobacterium sp. CLZ
KEGG pathway mecl00670
Organism: Methylobacterium sp. CLZ (Prokaryotes > Bacteria > Alphaproteobacteria > Methylobacterium)
Derived from the reference map by orthology, which does not show that the pathway is active here.
Only part of this genome's gene assignments is listed here.
Class: Metabolism > Metabolism of cofactors and vitamins

C1-unit interconversion, prokaryotes (module M00140, complete in this genome)
1) Tetrahydrofolate <=> 5,10-Methylenetetrahydrofolate. 5,10-Methylenetetrahydrofolate + Glycine + H2O <=> Tetrahydrofolate + L-Serine (R00945, EC 2.1.2.1). Catalysed by glycine hydroxymethyltransferase: CLZ_14630.
2) 5,10-Methylenetetrahydrofolate <=> 5,10-Methenyltetrahydrofolate. 5,10-Methylenetetrahydrofolate + NADP+ <=> 5,10-Methenyltetrahydrofolate + NADPH (R01220, EC 1.5.1.5). Catalysed by methylenetetrahydrofolate/methylenetetrahydromethanopterin dehydrogenase (NADP+): CLZ_08120.
3) 5,10-Methenyltetrahydrofolate <=> 10-Formyltetrahydrofolate. 5,10-Methenyltetrahydrofolate + H2O <=> 10-Formyltetrahydrofolate + H+ (R01655, EC 3.5.4.9). Catalysed by methenyltetrahydrofolate cyclohydrolase: CLZ_08125.
4) 10-Formyltetrahydrofolate <=> Tetrahydrofolate. Tetrahydrofolate + Formate + ATP <=> ADP + Orthophosphate + 10-Formyltetrahydrofolate (R00943, EC 6.3.4.3). Catalysed by formate--tetrahydrofolate ligase: CLZ_02075.

Methionine degradation (module M00035, partly present)
1) L-Methionine => S-Adenosyl-L-methionine. Orthophosphate + Diphosphate + S-Adenosyl-L-methionine <=> ATP + L-Methionine + H2O (R00177, EC 2.5.1.6). Catalysed by S-adenosylmethionine synthetase: CLZ_15260.
2) S-Adenosyl-L-methionine => S-Adenosyl-L-homocysteine. Reaction R04858.
3) S-Adenosyl-L-homocysteine => L-Homocysteine. S-Adenosyl-L-homocysteine + H2O <=> Adenosine + L-Homocysteine (R00192, EC 3.13.2.1). Catalysed by adenosylhomocysteinase: CLZ_22205.
4) L-Serine + L-Homocysteine => L-Cystathionine. Reaction R01290.

Further reactions
- 5-Methyltetrahydrofolate <=> Tetrahydrofolate. 5-Methyltetrahydrofolate + L-Homocysteine <=> Tetrahydrofolate + L-Methionine (R00946, EC 2.1.1.13). Catalysed by 5-methyltetrahydrofolate--homocysteine methyltransferase: metH (CLZ_07600).
- Tetrahydrofolate <=> 5,10-Methylenetetrahydrofolate. [Protein]-S8-aminomethyldihydrolipoyllysine + Tetrahydrofolate <=> Dihydrolipoylprotein + 5,10-Methylenetetrahydrofolate + Ammonia (R04125, EC 2.1.2.10). Catalysed by glycine cleavage system T protein (aminomethyltransferase): gcvT (CLZ_03585).
- 5,10-Methylenetetrahydrofolate <=> Dihydrofolate. dUMP + 5,10-Methylenetetrahydrofolate <=> Dihydrofolate + dTMP (R02101, EC 2.1.1.45). Catalysed by thymidylate synthase: CLZ_12075.
- Dihydrofolate <=> Tetrahydrofolate. Tetrahydrofolate + NAD+ <=> Dihydrofolate + NADH + H+ (R00936, EC 1.5.1.3). Catalysed by dihydrofolate reductase: CLZ_12070.
- Dihydrofolate <=> Tetrahydrofolate. Tetrahydrofolate + NADP+ <=> Dihydrofolate + NADPH + H+ (R00939, EC 1.5.1.3). Catalysed by dihydrofolate reductase: CLZ_12070.
- 5,10-Methylenetetrahydrofolate => 5-Methyltetrahydrofolate. 5-Methyltetrahydrofolate + NAD+ <=> 5,10-Methylenetetrahydrofolate + NADH + H+ (R07168, EC 1.5.1.54). Catalysed by methylenetetrahydrofolate reductase (NADH): metF (CLZ_07605).
- 5,10-Methenyltetrahydrofolate => Folinic acid. Folinic acid <=> 5,10-Methenyltetrahydrofolate + H2O (R02300, EC 2.1.2.10). Catalysed by glycine cleavage system T protein (aminomethyltransferase): gcvT.
- Folinic acid => 5,10-Methenyltetrahydrofolate. ATP + Folinic acid + H+ <=> ADP + Orthophosphate + 5,10-Methenyltetrahydrofolate (R02301, EC 6.3.3.2). Catalysed by 5-formyltetrahydrofolate cyclo-ligase: CLZ_10720.
- 5,10-Methenyltetrahydrofolate => Tetrahydrofolate. 5'-Phosphoribosylglycinamide + 5,10-Methenyltetrahydrofolate + H2O <=> 5'-Phosphoribosyl-N-formylglycinamide + Tetrahydrofolate (R04326, EC 2.1.2.2). Catalysed by phosphoribosylglycinamide formyltransferase 1: CLZ_09210.
- 10-Formyltetrahydrofolate <=> Tetrahydrofolate. 10-Formyltetrahydrofolate + 5'-Phosphoribosylglycinamide <=> Tetrahydrofolate + 5'-Phosphoribosyl-N-formylglycinamide (R04325, EC 2.1.2.2). Catalysed by phosphoribosylglycinamide formyltransferase 1: CLZ_09210.
- 10-Formyltetrahydrofolate <=> Tetrahydrofolate. 10-Formyltetrahydrofolate + 1-(5'-Phosphoribosyl)-5-amino-4-imidazolecarboxamide <=> Tetrahydrofolate + 1-(5'-Phosphoribosyl)-5-formamido-4-imidazolecarboxamide (R04560, EC 2.1.2.3). Catalysed by phosphoribosylaminoimidazolecarboxamide formyltransferase / IMP cyclohydrolase: purH (CLZ_11710).
- Folate => Tetrahydrofolate. Tetrahydrofolate + 2 NAD+ <=> Folate + 2 NADH + 2 H+ (R00937, EC 1.5.1.3). Catalysed by dihydrofolate reductase: CLZ_12070.
- Folate => Tetrahydrofolate. Tetrahydrofolate + 2 NADP+ <=> Folate + 2 NADPH + 2 H+ (R00940, EC 1.5.1.3). Catalysed by dihydrofolate reductase: CLZ_12070.
- Folate <=> Dihydrofolate. Dihydrofolate + NAD+ <=> Folate + NADH + H+ (R02235, EC 1.5.1.3). Catalysed by dihydrofolate reductase: CLZ_12070.
- Folate <=> Dihydrofolate. Dihydrofolate + NADP+ <=> Folate + NADPH + H+ (R02236, EC 1.5.1.3). Catalysed by dihydrofolate reductase: CLZ_12070.

Other genes on the map
- gcvP (CLZ_03575): glycine cleavage system P protein (glycine dehydrogenase) [K00281; EC 1.4.4.2]
- CLZ_07350: dihydrolipoyl dehydrogenase [K00382; EC 1.8.1.4]
- lpdA (CLZ_12760): dihydrolipoyl dehydrogenase [K00382; EC 1.8.1.4]
- gcvH (CLZ_03580): glycine cleavage system H protein [K02437]

Modules complete in this genome
- C1-unit interconversion, prokaryotes (M00140)
- Glycine cleavage system (M00621)
